Microbial metabolism in diverse environments - Klebsiella sp. M5al (part 3 of 3)
KEGG pathway klm01120
Organism: Klebsiella sp. M5al (Prokaryotes > Bacteria > Enterobacteria > Klebsiella)
Projected from a reference pathway through KEGG orthologs, so not all of it need apply to this organism.
Only part of this genome's gene assignments is listed here.

Further reactions
Ethanol <=> Acetaldehyde. Ethanol + NAD+ <=> Acetaldehyde + NADH + H+ (R00754, EC 1.1.1.1). Catalysed by alcohol dehydrogenase: BWI76_00645; S-(hydroxymethyl)glutathione dehydrogenase / alcohol dehydrogenase: BWI76_13260; acetaldehyde dehydrogenase / alcohol dehydrogenase: BWI76_17250; alcohol dehydrogenase, propanol-preferring: BWI76_13800.
D-Fructose 1-phosphate <=> Glycerone phosphate. D-Fructose 1-phosphate <=> Glycerone phosphate + D-Glyceraldehyde (R02568, EC 4.1.2.13). Catalysed by fructose-bisphosphate aldolase, class II: BWI76_00545, BWI76_23975, BWI76_27560, BWI76_27565; fructose-bisphosphate aldolase, class I: BWI76_19370.
D-Glucose 1-phosphate <=> alpha-D-Glucose. D-Glucose 1-phosphate + H2O <=> alpha-D-Glucose + Orthophosphate (R00947, EC 3.1.3.10). Catalysed by glucose-1-phosphatase: BWI76_10730; glucose-1-phosphatase: BWI76_00415.
alpha-D-Glucose <=> beta-D-Glucose (R01602, EC 5.1.3.3). Catalysed by aldose 1-epimerase: galM (BWI76_08610).
beta-D-Glucose <=> beta-D-Glucose 6-phosphate. ATP + beta-D-Glucose <=> ADP + beta-D-Glucose 6-phosphate (R01600, EC 2.7.1.2). Catalysed by glucokinase: BWI76_20510.
alpha-D-Glucose <=> alpha-D-Glucose 6-phosphate. ATP + alpha-D-Glucose <=> ADP + alpha-D-Glucose 6-phosphate (R01786, EC 2.7.1.2). Catalysed by glucokinase: BWI76_20510.
D-Glucose 1-phosphate <=> alpha-D-Glucose 6-phosphate (R00959, EC 5.4.2.2). Catalysed by phosphoglucomutase: BWI76_08290.
Butanal <=> Butanoyl-CoA. Butanal + CoA + NAD+ <=> Butanoyl-CoA + NADH + H+ (R01172, EC 1.2.1.10). Catalysed by acetaldehyde dehydrogenase (acetylating): BWI76_03590; acetaldehyde dehydrogenase / alcohol dehydrogenase: BWI76_17250; acetaldehyde dehydrogenase: BWI76_16905.
myo-Inositol <=> 2,4,6/3,5-Pentahydroxycyclohexanone. myo-Inositol + NAD+ <=> 2,4,6/3,5-Pentahydroxycyclohexanone + NADH + H+ (R01183, EC 1.1.1.18). Catalysed by myo-inositol 2-dehydrogenase / D-chiro-inositol 1-dehydrogenase: BWI76_03095, BWI76_07225, BWI76_10220.
2,4,6/3,5-Pentahydroxycyclohexanone <=> 3D-3,5/4-Trihydroxycyclohexane-1,2-dione. 2,4,6/3,5-Pentahydroxycyclohexanone <=> 3D-3,5/4-Trihydroxycyclohexane-1,2-dione + H2O (R02782, EC 4.2.1.44). Catalysed by inosose dehydratase: BWI76_03105, BWI76_10210, BWI76_14050.
3D-3,5/4-Trihydroxycyclohexane-1,2-dione <=> 5-Deoxy-D-glucuronate. 3D-3,5/4-Trihydroxycyclohexane-1,2-dione + H2O <=> 5-Deoxy-D-glucuronate (R08603, EC 3.7.1.22). Catalysed by 3D-(3,5/4)-trihydroxycyclohexane-1,2-dione acylhydrolase (decyclizing): BWI76_03090.
5-Deoxy-D-glucuronate <=> 2-Deoxy-5-keto-D-gluconic acid (R08503, EC 5.3.1.30). Catalysed by 5-deoxy-glucuronate isomerase: BWI76_03075.
2-Deoxy-5-keto-D-gluconic acid <=> 2-Deoxy-5-keto-D-gluconic acid 6-phosphate. 2-Deoxy-5-keto-D-gluconic acid + ATP <=> 2-Deoxy-5-keto-D-gluconic acid 6-phosphate + ADP (R05661, EC 2.7.1.92). Catalysed by 5-dehydro-2-deoxygluconokinase: BWI76_03085.
Benzoyl phosphate <=> Benzoate. Benzoyl phosphate + H2O <=> Benzoate + Orthophosphate (R01421, EC 3.6.1.7). Catalysed by acylphosphatase: BWI76_10060.
D-Glucuronate <=> D-Fructuronate (R01482, EC 5.3.1.12). Catalysed by glucuronate isomerase: BWI76_23645, BWI76_24730.
Pyridoxine <=> Pyridoxal. Pyridoxine + NADP+ <=> Pyridoxal + NADPH + H+ (R01708, EC 1.1.1.65). Catalysed by pyridoxine 4-dehydrogenase: BWI76_23465.
Pyridoxamine <=> Pyridoxal. Pyridoxamine + H2O + Oxygen <=> Pyridoxal + Ammonia + Hydrogen peroxide (R01710, EC 1.4.3.5). Catalysed by pyridoxamine 5'-phosphate oxidase: BWI76_16410.
Pyridoxine <=> Pyridoxal. Pyridoxine + Oxygen <=> Pyridoxal + Hydrogen peroxide (R01711, EC 1.4.3.5). Catalysed by pyridoxamine 5'-phosphate oxidase: BWI76_16410.
L-Homoserine <=> O-Phospho-L-homoserine. ATP + L-Homoserine <=> ADP + O-Phospho-L-homoserine (R01771, EC 2.7.1.39). Catalysed by homoserine kinase: BWI76_04250.
O-Phospho-L-homoserine <=> L-Threonine. O-Phospho-L-homoserine + H2O <=> L-Threonine + Orthophosphate (R01466, EC 4.2.3.1). Catalysed by threonine synthase: BWI76_04255.
L-Threonine <=> Glycine. L-Threonine <=> Glycine + Acetaldehyde (R00751, EC 4.1.2.48). Catalysed by threonine aldolase: BWI76_09550.
L-Homoserine <=> L-Aspartate 4-semialdehyde. L-Homoserine + NAD+ <=> L-Aspartate 4-semialdehyde + NADH + H+ (R01773, EC 1.1.1.3). Catalysed by bifunctional aspartokinase / homoserine dehydrogenase 1: BWI76_04245; bifunctional aspartokinase / homoserine dehydrogenase 2: metL.
L-Homoserine <=> L-Aspartate 4-semialdehyde. L-Homoserine + NADP+ <=> L-Aspartate 4-semialdehyde + NADPH + H+ (R01775, EC 1.1.1.3). Catalysed by bifunctional aspartokinase / homoserine dehydrogenase 1: BWI76_04245; bifunctional aspartokinase / homoserine dehydrogenase 2: metL.
L-Homoserine <=> O-Succinyl-L-homoserine. Succinyl-CoA + L-Homoserine <=> CoA + O-Succinyl-L-homoserine (R01777, EC 2.3.1.46). Catalysed by homoserine O-succinyltransferase/O-acetyltransferase: BWI76_01655.
Pectin <=> Pectate. Pectin + n H2O <=> n Methanol + Pectate (R02362, EC 3.1.1.11). Catalysed by pectinesterase: BWI76_08715, BWI76_13450.
Pectate <=> Digalacturonate. Pectate + H2O <=> Digalacturonate + Pectate (R02360, EC 3.2.1.15). Catalysed by polygalacturonase: BWI76_06020.
Pectate <=> 4-(4-Deoxy-alpha-D-gluc-4-enuronosyl)-D-galacturonate. Pectate <=> 4-(4-Deoxy-alpha-D-gluc-4-enuronosyl)-D-galacturonate + Pectate (R02361, EC 4.2.2.2, 4.2.2.9). Catalysed by pectate lyase: BWI76_10600; pectate disaccharide-lyase: BWI76_00175.
4-(4-Deoxy-alpha-D-gluc-4-enuronosyl)-D-galacturonate <=> 5-Dehydro-4-deoxy-D-glucuronate. 4-(4-Deoxy-alpha-D-gluc-4-enuronosyl)-D-galacturonate <=> 2 5-Dehydro-4-deoxy-D-glucuronate (R04382, EC 4.2.2.6). Catalysed by oligogalacturonide lyase: BWI76_23400, BWI76_23435.
L-Rhamnose <=> L-Rhamnulose (R02437, EC 5.3.1.14). Catalysed by L-rhamnose isomerase: BWI76_00675.
L-Rhamnulose <=> L-Rhamnulose 1-phosphate. ATP + L-Rhamnulose <=> ADP + L-Rhamnulose 1-phosphate (R03014, EC 2.7.1.5). Catalysed by rhamnulokinase: BWI76_00680.
L-Rhamnulose 1-phosphate <=> (S)-Lactaldehyde + Glycerone phosphate. L-Rhamnulose 1-phosphate <=> Glycerone phosphate + (S)-Lactaldehyde (R02263, EC 4.1.2.19). Catalysed by rhamnulose-1-phosphate aldolase: BWI76_00670.
(S)-Lactaldehyde <=> (S)-Lactate. (S)-Lactaldehyde + NAD+ + H2O <=> (S)-Lactate + NADH + H+ (R01446, EC 1.2.1.22). Catalysed by lactaldehyde dehydrogenase / glycolaldehyde dehydrogenase: BWI76_13210.
(S)-Lactate <=> Pyruvate. (S)-Lactate + NAD+ <=> Pyruvate + NADH + H+ (R00703, EC 1.1.1.27). Catalysed by L-lactate dehydrogenase: BWI76_15220.
L-Rhamnonate <=> 2-Dehydro-3-deoxy-L-rhamnonate. L-Rhamnonate <=> 2-Dehydro-3-deoxy-L-rhamnonate + H2O (R03774, EC 4.2.1.90). Catalysed by L-rhamnonate dehydratase: BWI76_19990.
2-Dehydro-3-deoxy-L-rhamnonate <=> (S)-Lactaldehyde. 2-Dehydro-3-deoxy-L-rhamnonate <=> (S)-Lactaldehyde + Pyruvate (R02261, EC 4.1.2.53). Catalysed by 2-dehydro-3-deoxy-L-rhamnonate aldolase: BWI76_19980.
D-Mannonate <=> D-Fructuronate. D-Mannonate + NAD+ <=> D-Fructuronate + NADH + H+ (R02454, EC 1.1.1.57). Catalysed by fructuronate reductase: BWI76_05645, BWI76_15490.
4-Hydroxyphenylacetate <=> 3,4-Dihydroxyphenylacetate. 4-Hydroxyphenylacetate + Oxygen + NADH + H+ <=> 3,4-Dihydroxyphenylacetate + NAD+ + H2O (R02698, EC 1.14.14.9). Catalysed by 4-hydroxyphenylacetate 3-monooxygenase: BWI76_03830, BWI76_15105; flavin reductase (NADH): BWI76_03825.
N-Succinyl-LL-2,6-diaminoheptanedioate <=> LL-2,6-Diaminoheptanedioate. N-Succinyl-LL-2,6-diaminoheptanedioate + H2O <=> Succinate + LL-2,6-Diaminoheptanedioate (R02734, EC 3.5.1.18). Catalysed by succinyl-diaminopimelate desuccinylase: BWI76_14620, BWI76_20870.
LL-2,6-Diaminoheptanedioate <=> meso-2,6-Diaminoheptanedioate (R02735, EC 5.1.1.7). Catalysed by diaminopimelate epimerase: BWI76_01200.
meso-2,6-Diaminoheptanedioate <=> L-Lysine. meso-2,6-Diaminoheptanedioate <=> L-Lysine + CO2 (R00451, EC 4.1.1.20). Catalysed by diaminopimelate decarboxylase: BWI76_23360.
Oxamate + Carbamoyl phosphate <=> Oxalureate. Carbamoyl phosphate + Oxamate <=> Orthophosphate + Oxalureate (R02937, EC 2.1.3.5). Catalysed by oxamate carbamoyltransferase: BWI76_10550.
L-Fucose <=> L-Fuculose (R03163, EC 5.3.1.25, 5.3.1.3). Catalysed by L-fucose/D-arabinose isomerase: BWI76_22925.
L-Fuculose <=> L-Fuculose 1-phosphate. ATP + L-Fuculose <=> ADP + L-Fuculose 1-phosphate (R03241, EC 2.7.1.51). Catalysed by L-fuculokinase: BWI76_22930.
L-Fuculose 1-phosphate <=> (S)-Lactaldehyde + Glycerone phosphate. L-Fuculose 1-phosphate <=> Glycerone phosphate + (S)-Lactaldehyde (R02262, EC 4.1.2.17). Catalysed by L-fuculose-phosphate aldolase: BWI76_22915.
D-Fructose <=> D-Fructose 1-phosphate. Protein N(pi)-phospho-L-histidine + D-Fructose <=> Protein histidine + D-Fructose 1-phosphate (R03232, EC 2.7.1.202). Catalysed by fructose PTS system EIIA component: BWI76_27580; fructose PTS system EIIB component: BWI76_27575; fructose PTS system EIIBC or EIIC component: BWI76_19725, BWI76_24865, BWI76_27570.
2-Carboxy-2,5-dihydro-5-oxofuran-2-acetate <=> 3-Carboxy-cis,cis-muconate (R03307, EC 5.5.1.2). Catalysed by 3-carboxy-cis,cis-muconate cycloisomerase: BWI76_16130.
2-Carboxy-2,5-dihydro-5-oxofuran-2-acetate <=> 2-Oxo-2,3-dihydrofuran-5-acetate. 2-Carboxy-2,5-dihydro-5-oxofuran-2-acetate <=> 2-Oxo-2,3-dihydrofuran-5-acetate + CO2 (R03470, EC 4.1.1.44). Catalysed by 4-carboxymuconolactone decarboxylase: BWI76_00795, BWI76_11340, BWI76_14450, BWI76_14810, BWI76_16120.
D-Allose <=> D-Allose 6-phosphate. ATP + D-Allose <=> ADP + D-Allose 6-phosphate (R03576, EC 2.7.1.55). Catalysed by allose kinase: BWI76_02145.
D-Allose 6-phosphate <=> D-Allulose 6-phosphate (R09030, EC 5.3.1.6). Catalysed by ribose 5-phosphate isomerase B: BWI76_02175.
Geraniol <=> Geranial. Geraniol + NADP+ <=> Geranial + NADPH + H+ (R03581, EC 1.1.1.183). Catalysed by alcohol/geraniol dehydrogenase (NADP+): BWI76_03140.
7-Methyl-3-oxo-6-octenoyl-CoA <=> 5-Methylhex-4-enoyl-CoA + Acetyl-CoA. 7-Methyl-3-oxo-6-octenoyl-CoA + CoA <=> 5-Methylhex-4-enoyl-CoA + Acetyl-CoA (R08091, EC 2.3.1.16). Catalysed by acetyl-CoA acyltransferase: BWI76_01360, BWI76_20460.
(2E)-5-Methylhexa-2,4-dienoyl-CoA <=> 3-Hydroxy-5-methylhex-4-enoyl-CoA. (2E)-5-Methylhexa-2,4-dienoyl-CoA + H2O <=> 3-Hydroxy-5-methylhex-4-enoyl-CoA (R08093, EC 4.2.1.17). Catalysed by enoyl-CoA hydratase: BWI76_13115; 3-hydroxyacyl-CoA dehydrogenase / enoyl-CoA hydratase / 3-hydroxybutyryl-CoA epimerase: BWI76_20455; 3-hydroxyacyl-CoA dehydrogenase / enoyl-CoA hydratase / 3-hydroxybutyryl-CoA epimerase / enoyl-CoA isomerase: BWI76_01365.
3-Hydroxy-5-methylhex-4-enoyl-CoA <=> 5-Methyl-3-oxo-4-hexenoyl-CoA. 3-Hydroxy-5-methylhex-4-enoyl-CoA + NAD+ <=> 5-Methyl-3-oxo-4-hexenoyl-CoA + NADH + H+ (R08094, EC 1.1.1.35). Catalysed by 3-hydroxyacyl-CoA dehydrogenase / enoyl-CoA hydratase / 3-hydroxybutyryl-CoA epimerase: BWI76_20455; 3-hydroxyacyl-CoA dehydrogenase / enoyl-CoA hydratase / 3-hydroxybutyryl-CoA epimerase / enoyl-CoA isomerase: BWI76_01365.
5-Methyl-3-oxo-4-hexenoyl-CoA <=> 3-Methylcrotonyl-CoA. 5-Methyl-3-oxo-4-hexenoyl-CoA + CoA <=> 3-Methylcrotonyl-CoA + Acetyl-CoA (R08095, EC 2.3.1.16). Catalysed by acetyl-CoA acyltransferase: BWI76_01360, BWI76_20460.
4-Hydroxyphenylglyoxylate <=> 4-Hydroxybenzaldehyde. 4-Hydroxyphenylglyoxylate <=> 4-Hydroxybenzaldehyde + CO2 (R02672, EC 4.1.1.7). Catalysed by benzoylformate decarboxylase: BWI76_13005.
O-Phospho-L-serine <=> 3-Phosphonooxypyruvate. O-Phospho-L-serine + 2-Oxoglutarate <=> 3-Phosphonooxypyruvate + L-Glutamate (R04173, EC 2.6.1.52). Catalysed by phosphoserine aminotransferase: BWI76_09755.
2,3,4,5-Tetrahydrodipicolinate <=> (2S,4S)-4-Hydroxy-2,3,4,5-tetrahydrodipicolinate. 2,3,4,5-Tetrahydrodipicolinate + NAD+ + H2O <=> (2S,4S)-4-Hydroxy-2,3,4,5-tetrahydrodipicolinate + NADH + H+ (R04198, EC 1.17.1.8). Catalysed by 4-hydroxy-tetrahydrodipicolinate reductase: BWI76_04460.
2,3,4,5-Tetrahydrodipicolinate <=> (2S,4S)-4-Hydroxy-2,3,4,5-tetrahydrodipicolinate. 2,3,4,5-Tetrahydrodipicolinate + NADP+ + H2O <=> (2S,4S)-4-Hydroxy-2,3,4,5-tetrahydrodipicolinate + NADPH + H+ (R04199, EC 1.17.1.8). Catalysed by 4-hydroxy-tetrahydrodipicolinate reductase: BWI76_04460.
3-Chloro-cis,cis-muconate <=> Protoanemonin. 3-Chloro-cis,cis-muconate <=> Protoanemonin + Hydrochloric acid + CO2 (R05390, EC 5.5.1.1). Catalysed by muconate cycloisomerase: BWI76_13690.
Protoanemonin <=> cis-Acetylacrylate. Protoanemonin + H2O <=> cis-Acetylacrylate (R05510, EC 3.1.1.45). Catalysed by carboxymethylenebutenolidase: BWI76_01290, BWI76_24265.
2,3,4,5-Tetrahydrodipicolinate <=> N-Succinyl-2-L-amino-6-oxoheptanedioate. Succinyl-CoA + 2,3,4,5-Tetrahydrodipicolinate + H2O <=> CoA + N-Succinyl-2-L-amino-6-oxoheptanedioate (R04365, EC 2.3.1.117). Catalysed by 2,3,4,5-tetrahydropyridine-2,6-dicarboxylate N-succinyltransferase: BWI76_05195.
N-Succinyl-LL-2,6-diaminoheptanedioate <=> N-Succinyl-2-L-amino-6-oxoheptanedioate. N-Succinyl-LL-2,6-diaminoheptanedioate + 2-Oxoglutarate <=> N-Succinyl-2-L-amino-6-oxoheptanedioate + L-Glutamate (R04475, EC 2.6.1.17). Catalysed by acetylornithine/N-succinyldiaminopimelate aminotransferase: BWI76_26000.
(1E,3E)-4-Hydroxybuta-1,3-diene-1,2,4-tricarboxylate <=> (1E)-4-Oxobut-1-ene-1,2,4-tricarboxylate. (1E)-4-Oxobut-1-ene-1,2,4-tricarboxylate <=> (1E,3E)-4-Hydroxybuta-1,3-diene-1,2,4-tricarboxylate (R07839, EC 5.3.2.8). Catalysed by 4-oxalomesaconate tautomerase: BWI76_14180.
cis-4-Carboxymethylenebut-2-en-4-olide <=> 2-Maleylacetate. cis-4-Carboxymethylenebut-2-en-4-olide + H2O <=> 2-Maleylacetate (R03893, EC 3.1.1.45). Catalysed by carboxymethylenebutenolidase: BWI76_01290, BWI76_24265.
4-Methylmuconolactone <=> 3-Methyl-cis,cis-hexadienedioate (R05300, EC 5.5.1.1). Catalysed by muconate cycloisomerase: BWI76_13690.
trans-3-Chloro-2-propene-1-ol <=> trans-3-Chloroallyl aldehyde. trans-3-Chloro-2-propene-1-ol + NAD+ <=> trans-3-Chloroallyl aldehyde + NADH + H+ (R05233, EC 1.1.1.1). Catalysed by alcohol dehydrogenase: BWI76_00645; S-(hydroxymethyl)glutathione dehydrogenase / alcohol dehydrogenase: BWI76_13260; acetaldehyde dehydrogenase / alcohol dehydrogenase: BWI76_17250; alcohol dehydrogenase, propanol-preferring: BWI76_13800.
cis-3-Chloro-2-propene-1-ol <=> cis-3-Chloroallyl aldehyde. cis-3-Chloro-2-propene-1-ol + NAD+ <=> cis-3-Chloroallyl aldehyde + NADH + H+ (R05234, EC 1.1.1.1). Catalysed by alcohol dehydrogenase: BWI76_00645; S-(hydroxymethyl)glutathione dehydrogenase / alcohol dehydrogenase: BWI76_13260; acetaldehyde dehydrogenase / alcohol dehydrogenase: BWI76_17250; alcohol dehydrogenase, propanol-preferring: BWI76_13800.
Phenylacetaldehyde <=> Phenylacetic acid. Phenylacetaldehyde + NAD+ + H2O <=> Phenylacetic acid + NADH + H+ (R02536, EC 1.2.1.39). Catalysed by phenylacetaldehyde dehydrogenase: BWI76_12820.
Benzoylacetyl-CoA <=> Benzoyl-CoA. Benzoylacetyl-CoA + CoA <=> Benzoyl-CoA + Acetyl-CoA (R05506, EC 2.3.1.16). Catalysed by acetyl-CoA acyltransferase: BWI76_01360, BWI76_20460.
3-(2,3-Dihydroxyphenyl)propanoate <=> 2-Hydroxy-6-oxonona-2,4-diene-1,9-dioate. 3-(2,3-Dihydroxyphenyl)propanoate + Oxygen <=> 2-Hydroxy-6-oxonona-2,4-diene-1,9-dioate (R04376, EC 1.13.11.16). Catalysed by 2,3-dihydroxyphenylpropionate 1,2-dioxygenase: mhpB.
3-(3-Hydroxyphenyl)propanoic acid <=> 3-(2,3-Dihydroxyphenyl)propanoate. 3-(3-Hydroxyphenyl)propanoic acid + Oxygen + NADH + H+ <=> 3-(2,3-Dihydroxyphenyl)propanoate + H2O + NAD+ (R06786, EC 1.14.13.127). Catalysed by 3-(3-hydroxy-phenyl)propionate hydroxylase: mhpA.
4-Chlorocatechol <=> 3-Chloro-cis,cis-muconate. 4-Chlorocatechol + Oxygen <=> 3-Chloro-cis,cis-muconate (R04258, EC 1.13.11.1). Catalysed by catechol 1,2-dioxygenase: BWI76_13700.
Lactoyl-CoA <=> (S)-Lactate. Lactoyl-CoA + Acetate <=> (S)-Lactate + Acetyl-CoA (R05508, EC 2.8.3.1). Catalysed by propionate CoA-transferase: BWI76_23700.
cis-2-Chloro-4-carboxymethylenebut-2-en-1,4-olide <=> 2-Chloromaleylacetate. cis-2-Chloro-4-carboxymethylenebut-2-en-1,4-olide + H2O <=> 2-Chloromaleylacetate (R05511, EC 3.1.1.45). Catalysed by carboxymethylenebutenolidase: BWI76_01290, BWI76_24265.
trans-4-Carboxymethylenebut-2-en-4-olide <=> 2-Maleylacetate. trans-4-Carboxymethylenebut-2-en-4-olide + H2O <=> 2-Maleylacetate (R06838, EC 3.1.1.45). Catalysed by carboxymethylenebutenolidase: BWI76_01290, BWI76_24265.
Urea-1-carboxylate <=> CO2. Urea-1-carboxylate + H2O <=> 2 CO2 + 2 Ammonia (R00005, EC 3.5.1.54). Catalysed by allophanate hydrolase: BWI76_13990.
D-Mannonate <=> 2-Dehydro-3-deoxy-D-gluconate. D-Mannonate <=> 2-Dehydro-3-deoxy-D-gluconate + H2O (R05606, EC 4.2.1.8). Catalysed by mannonate dehydratase: BWI76_05650, BWI76_23640; mannonate dehydratase: BWI76_15895.
N-Cyclohexylformamide <=> Cyclohexyl isocyanide. N-Cyclohexylformamide <=> Cyclohexyl isocyanide + H2O (R05771, EC 4.2.1.103). Catalysed by cyclohexyl-isocyanide hydratase: BWI76_05750.
2,5-Dichloro-carboxymethylenebut-2-en-4-olide <=> 2,5-Dichloro-4-oxohex-2-enedioate. 2,5-Dichloro-carboxymethylenebut-2-en-4-olide + H2O <=> 2,5-Dichloro-4-oxohex-2-enedioate (R06835, EC 3.1.1.45). Catalysed by carboxymethylenebutenolidase: BWI76_01290, BWI76_24265.
1-Hydroxymethylnaphthalene <=> 1-Naphthaldehyde. 1-Hydroxymethylnaphthalene + NAD+ <=> 1-Naphthaldehyde + NADH + H+ (R06917, EC 1.1.1.1). Catalysed by alcohol dehydrogenase: BWI76_00645; S-(hydroxymethyl)glutathione dehydrogenase / alcohol dehydrogenase: BWI76_13260; acetaldehyde dehydrogenase / alcohol dehydrogenase: BWI76_17250; alcohol dehydrogenase, propanol-preferring: BWI76_13800.
(2-Naphthyl)methanol <=> 2-Naphthaldehyde. (2-Naphthyl)methanol + NAD+ <=> 2-Naphthaldehyde + NADH + H+ (R06927, EC 1.1.1.1). Catalysed by alcohol dehydrogenase: BWI76_00645; S-(hydroxymethyl)glutathione dehydrogenase / alcohol dehydrogenase: BWI76_13260; acetaldehyde dehydrogenase / alcohol dehydrogenase: BWI76_17250; alcohol dehydrogenase, propanol-preferring: BWI76_13800.
2-Phenylacetamide <=> Phenylacetic acid. 2-Phenylacetamide + H2O <=> Phenylacetic acid + Ammonia (R02540, EC 3.5.1.4). Catalysed by amidase: BWI76_03645, BWI76_07545.
alpha-Oxo-benzeneacetic acid <=> Benzaldehyde. alpha-Oxo-benzeneacetic acid <=> Benzaldehyde + CO2 (R01764, EC 4.1.1.7). Catalysed by benzoylformate decarboxylase: BWI76_13005.
Benzamide <=> Benzoate. Benzamide + H2O <=> Benzoate + Ammonia (R05590, EC 3.5.1.4). Catalysed by amidase: BWI76_03645, BWI76_07545.
Trinitrotoluene <=> 4-Hydroxylamino-2,6-dinitrotoluene. Trinitrotoluene + 2 NADPH + 2 H+ <=> 4-Hydroxylamino-2,6-dinitrotoluene + 2 NADP+ + H2O (R08014, EC 1.-.-.-). Catalysed by nitroreductase / dihydropteridine reductase: BWI76_07455.
Trinitrotoluene <=> 4-Hydroxylamino-2,6-dinitrotoluene. Trinitrotoluene + 2 NADH + 2 H+ <=> 4-Hydroxylamino-2,6-dinitrotoluene + 2 NAD+ + H2O (R08017, EC 1.-.-.-). Catalysed by nitroreductase / dihydropteridine reductase: BWI76_07455.
Trinitrotoluene <=> 2-Hydroxylamino-4,6-dinitrotoluene. Trinitrotoluene + 2 NADH + 2 H+ <=> 2-Hydroxylamino-4,6-dinitrotoluene + 2 NAD+ + H2O (R08042, EC 1.-.-.-). Catalysed by nitroreductase / dihydropteridine reductase: BWI76_07455.
Nerol <=> cis-Citral. Nerol + NADP+ <=> cis-Citral + NADPH + H+ (R08083, EC 1.1.1.183). Catalysed by alcohol/geraniol dehydrogenase (NADP+): BWI76_03140.
2-Fluorobenzoate <=> 2-Fluorocyclohexadiene-cis,cis-1,2-diol-1-carboxylate. 2-Fluorobenzoate + NADH + H+ + Oxygen <=> 2-Fluorocyclohexadiene-cis,cis-1,2-diol-1-carboxylate + NAD+ (R08100, EC 1.14.12.10). Catalysed by benzoate/toluate 1,2-dioxygenase subunit alpha: BWI76_13705; benzoate/toluate 1,2-dioxygenase subunit beta: BWI76_13710; benzoate/toluate 1,2-dioxygenase reductase component: BWI76_13715.
2-Fluorobenzoate <=> 6-Fluorocyclohexadiene-cis,cis-1,2-diol-1-carboxylate. 2-Fluorobenzoate + NADH + H+ + Oxygen <=> 6-Fluorocyclohexadiene-cis,cis-1,2-diol-1-carboxylate + NAD+ (R08101, EC 1.14.12.10). Catalysed by benzoate/toluate 1,2-dioxygenase subunit alpha: BWI76_13705; benzoate/toluate 1,2-dioxygenase subunit beta: BWI76_13710; benzoate/toluate 1,2-dioxygenase reductase component: BWI76_13715.
3-Fluorocatechol <=> 2-Fluoro-cis,cis-muconate. 3-Fluorocatechol + Oxygen <=> 2-Fluoro-cis,cis-muconate (R08114, EC 1.13.11.1). Catalysed by catechol 1,2-dioxygenase: BWI76_13700.
5-Fluoromuconolactone <=> 2-Maleylacetate. 5-Fluoromuconolactone + H2O <=> 2-Maleylacetate + Hydrofluoric acid (R08120, EC 3.1.1.45). Catalysed by carboxymethylenebutenolidase: BWI76_01290, BWI76_24265.
4-Fluorocatechol <=> 3-Fluoro-cis,cis-muconate. 4-Fluorocatechol + Oxygen <=> 3-Fluoro-cis,cis-muconate (R08115, EC 1.13.11.1). Catalysed by catechol 1,2-dioxygenase: BWI76_13700.
3-Fluoro-cis,cis-muconate <=> 4-Fluoromuconolactone (R08116, EC 5.5.1.1). Catalysed by muconate cycloisomerase: BWI76_13690.
4-Fluoromuconolactone <=> 2-Maleylacetate. 4-Fluoromuconolactone + H2O <=> 2-Maleylacetate + Hydrofluoric acid (R08121, EC 3.1.1.45). Catalysed by carboxymethylenebutenolidase: BWI76_01290, BWI76_24265.
3-Fluorobenzoate <=> 3-Fluorocyclohexadiene-cis,cis-1,2-diol-1-carboxylate. 3-Fluorobenzoate + NADH + Oxygen + H+ <=> 3-Fluorocyclohexadiene-cis,cis-1,2-diol-1-carboxylate + NAD+ (R08108, EC 1.14.12.10). Catalysed by benzoate/toluate 1,2-dioxygenase subunit alpha: BWI76_13705; benzoate/toluate 1,2-dioxygenase subunit beta: BWI76_13710; benzoate/toluate 1,2-dioxygenase reductase component: BWI76_13715.
3-Fluorocyclohexadiene-cis,cis-1,2-diol-1-carboxylate <=> 3-Fluorocatechol. 3-Fluorocyclohexadiene-cis,cis-1,2-diol-1-carboxylate + NAD+ <=> 3-Fluorocatechol + NADH + CO2 + H+ (R08111, EC 1.3.1.25). Catalysed by dihydroxycyclohexadiene carboxylate dehydrogenase: benD.
3-Fluorobenzoate <=> 5-Fluorocyclohexadiene-cis,cis-1,2-diol-1-carboxylate. 3-Fluorobenzoate + NADH + H+ + Oxygen <=> 5-Fluorocyclohexadiene-cis,cis-1,2-diol-1-carboxylate + NAD+ (R08109, EC 1.14.12.10). Catalysed by benzoate/toluate 1,2-dioxygenase subunit alpha: BWI76_13705; benzoate/toluate 1,2-dioxygenase subunit beta: BWI76_13710; benzoate/toluate 1,2-dioxygenase reductase component: BWI76_13715.
5-Fluorocyclohexadiene-cis,cis-1,2-diol-1-carboxylate <=> 4-Fluorocatechol. 5-Fluorocyclohexadiene-cis,cis-1,2-diol-1-carboxylate + NAD+ <=> 4-Fluorocatechol + NADH + CO2 + H+ (R08112, EC 1.3.1.25). Catalysed by dihydroxycyclohexadiene carboxylate dehydrogenase: benD.
4-Fluorobenzoate <=> 4-Fluorocyclohexadiene-cis,cis-1,2-diol-1-carboxylate. 4-Fluorobenzoate + NADH + H+ + Oxygen <=> 4-Fluorocyclohexadiene-cis,cis-1,2-diol-1-carboxylate + NAD+ (R08110, EC 1.14.12.10). Catalysed by benzoate/toluate 1,2-dioxygenase subunit alpha: BWI76_13705; benzoate/toluate 1,2-dioxygenase subunit beta: BWI76_13710; benzoate/toluate 1,2-dioxygenase reductase component: BWI76_13715.
4-Fluorocyclohexadiene-cis,cis-1,2-diol-1-carboxylate <=> 4-Fluorocatechol. 4-Fluorocyclohexadiene-cis,cis-1,2-diol-1-carboxylate + NAD+ <=> 4-Fluorocatechol + NADH + CO2 + H+ (R08113, EC 1.3.1.25). Catalysed by dihydroxycyclohexadiene carboxylate dehydrogenase: benD.
Tetrachlorocatechol <=> Tetrachloro-cis,cis-muconate. Tetrachlorocatechol + Oxygen <=> Tetrachloro-cis,cis-muconate (R09134, EC 1.13.11.1). Catalysed by catechol 1,2-dioxygenase: BWI76_13700.
2,3,5-Trichlorodienelactone <=> 2,3,5-Trichloromaleylacetate. 2,3,5-Trichlorodienelactone + H2O <=> 2,3,5-Trichloromaleylacetate (R09136, EC 3.1.1.45). Catalysed by carboxymethylenebutenolidase: BWI76_01290, BWI76_24265.
3-Chloro-2-methyldienelactone <=> 3-Chloro-2-methylmaleylacetate. 3-Chloro-2-methyldienelactone + H2O <=> 3-Chloro-2-methylmaleylacetate (R09220, EC 3.1.1.45). Catalysed by carboxymethylenebutenolidase: BWI76_01290, BWI76_24265.
2-Chloro-5-methyl-cis-dienelactone <=> 2-Chloro-5-methylmaleylacetate. 2-Chloro-5-methyl-cis-dienelactone + H2O <=> 2-Chloro-5-methylmaleylacetate (R09222, EC 3.1.1.45). Catalysed by carboxymethylenebutenolidase: BWI76_01290, BWI76_24265.
Gallate <=> 1,2,3-Trihydroxybenzene. Gallate <=> 1,2,3-Trihydroxybenzene + CO2 (R03247, EC 4.1.1.59). Catalysed by gallate decarboxylase subunit C: BWI76_06615, BWI76_23775.
Gallate <=> (1E)-4-Oxobut-1-ene-1,2,4-tricarboxylate. Gallate + Oxygen <=> (1E)-4-Oxobut-1-ene-1,2,4-tricarboxylate (R09565, EC 1.13.11.57). Catalysed by gallate dioxygenase: BWI76_14200.
1D-chiro-Inositol <=> 1-Keto-D-chiro-inositol. 1D-chiro-Inositol + NAD+ <=> 1-Keto-D-chiro-inositol + NADH + H+ (R09951, EC 1.1.1.369). Catalysed by myo-inositol 2-dehydrogenase / D-chiro-inositol 1-dehydrogenase: BWI76_03095, BWI76_07225, BWI76_10220.
1-Keto-D-chiro-inositol <=> 2,4,6/3,5-Pentahydroxycyclohexanone (R09952, EC 5.3.99.11). Catalysed by 2-keto-myo-inositol isomerase: BWI76_03065.
Methanesulfonic acid <=> Sulfite. Methanesulfonic acid + Reduced FMN + Oxygen <=> FMN + Sulfite + H2O + Formaldehyde (R10206, EC 1.14.14.34, 1.14.14.5). Catalysed by FMN reductase: BWI76_09905; alkanesulfonate monooxygenase: BWI76_16865, BWI76_22900.
2,6-Dihydroxybenzoate <=> Resorcinol. 2,6-Dihydroxybenzoate <=> Resorcinol + CO2 (R11353, EC 4.1.1.103). Catalysed by gamma-resorcylate decarboxylase: BWI76_01050.
Oxamate <=> Ammonia + Oxalate. Oxamate + H2O <=> Oxalate + Ammonia (R11617, EC 3.5.1.126). Catalysed by oxamate amidohydrolase: BWI76_10560.
3,24-Dioxocholest-4-en-26-oyl-CoA <=> 3-Oxochol-4-en-24-oyl-CoA. 3,24-Dioxocholest-4-en-26-oyl-CoA + CoA <=> 3-Oxochol-4-en-24-oyl-CoA + Propanoyl-CoA (R13467, EC 2.3.1.16). Catalysed by acetyl-CoA acyltransferase: BWI76_01360, BWI76_20460.
3,22-Dioxochol-4-en-24-oyl-CoA <=> 3-Oxopregnene-20-carboxyl-CoA. 3,22-Dioxochol-4-en-24-oyl-CoA + CoA <=> 3-Oxopregnene-20-carboxyl-CoA + Acetyl-CoA (R13471, EC 2.3.1.16). Catalysed by acetyl-CoA acyltransferase: BWI76_01360, BWI76_20460.
3-[(3aS,4S,5R,7aS)-5-Hydroxy-7a-methyl-1-oxooctahydro-1H-inden-4-yl]-3-oxopropanoyl-CoA <=> (3aS,4S,5R,7aS)-5-Hydroxy-7a-methyl-1-oxooctahydro-1H-indene-4-carboxyl-CoA + Acetyl-CoA. 3-[(3aS,4S,5R,7aS)-5-Hydroxy-7a-methyl-1-oxooctahydro-1H-inden-4-yl]-3-oxopropanoyl-CoA + CoA <=> (3aS,4S,5R,7aS)-5-Hydroxy-7a-methyl-1-oxooctahydro-1H-indene-4-carboxyl-CoA + Acetyl-CoA (R13479, EC 2.3.1.16). Catalysed by acetyl-CoA acyltransferase: BWI76_01360, BWI76_20460.
9-Carboxy-6-methyl-3,7-dioxononanoyl-CoA <=> 7-Carboxy-4-methyl-5-oxoheptanoyl-CoA. 9-Carboxy-6-methyl-3,7-dioxononanoyl-CoA + CoA <=> 7-Carboxy-4-methyl-5-oxoheptanoyl-CoA + Acetyl-CoA (R13483, EC 2.3.1.16). Catalysed by acetyl-CoA acyltransferase: BWI76_01360, BWI76_20460.
Guanidine <=> Carboxyguanidine. ATP + Guanidine + HCO3- <=> ADP + Orthophosphate + Carboxyguanidine (R13626, EC 6.3.4.26). Catalysed by urea/guanidine carboxylase: BWI76_13985.

Other genes on the map
fucU (BWI76_22935): L-fucose mutarotase [K02431; EC 5.1.3.29]
BWI76_23375: cupin [K26933; EC 4.2.99.25]

Modules complete in this genome
Pentose phosphate pathway (Pentose phosphate cycle) (M00004)
Pentose phosphate pathway, oxidative phase, glucose-6P => ribulose-5P (M00006)
Pentose phosphate pathway, non-oxidative phase, fructose-6P => ribose-5P (M00007)
Entner-Doudoroff pathway, glucose-6P => glyceraldehyde-3P + pyruvate (M00008)
Assimilatory sulfate reduction, sulfate => H2S (M00176)
Homoprotocatechuate degradation, homoprotocatechuate => 2-oxohept-3-enedioate (M00533)
Trans-cinnamate degradation, trans-cinnamate => acetyl-CoA (M00545)
Ascorbate degradation, ascorbate => D-xylulose-5P (M00550)
Assimilatory nitrate reduction, nitrate => ammonia (M00531)
Dissimilatory nitrate reduction, nitrate => ammonia (M00530)
Benzoate degradation, benzoate => catechol / methylbenzoate => methylcatechol (M00551)
Catechol ortho-cleavage, catechol => 3-oxoadipate (M00568)
Galacturonate degradation, bacteria, galacturonate => pyruvate + glyceraldehyde-3P (M00631)
Phosphate acetyltransferase-acetate kinase pathway, acetyl-CoA => acetate (M00579)
CAM (Crassulacean acid metabolism), dark (M00168)
Phenylacetate degradation, phenylaxetate => acetyl-CoA/succinyl-CoA (M00878)
